Carbon fixation in photosynthetic organisms - Pseudomonas ogarae F113
KEGG pathway pfe00710
Organism: Pseudomonas ogarae F113 (Prokaryotes > Bacteria > other Gammaproteobacteria > Pseudomonas)
Projected from a reference pathway through KEGG orthologs, so not all of it need apply to this organism.
Class: Metabolism > Energy metabolism

## Reductive pentose phosphate cycle (Calvin cycle) (module M00165, partly present)
Step 1: CO2 + D-Ribulose 1,5-bisphosphate => 3-Phospho-D-glycerate. Reaction R00024. No gene is listed for this step.
Step 2: 3-Phospho-D-glycerate => 3-Phospho-D-glyceroyl phosphate. ATP + 3-Phospho-D-glycerate <=> ADP + 3-Phospho-D-glyceroyl phosphate (R01512, EC 2.7.2.3). Catalysed by phosphoglycerate kinase: pgk (PSF113_5485).
Step 3: 3-Phospho-D-glyceroyl phosphate => D-Glyceraldehyde 3-phosphate. D-Glyceraldehyde 3-phosphate + Orthophosphate + NAD+ <=> 3-Phospho-D-glyceroyl phosphate + NADH + H+ (R01061, EC 1.2.1.12). Catalysed by glyceraldehyde 3-phosphate dehydrogenase (phosphorylating): PSF113_1277, PSF113_3974.
Step 4: D-Glyceraldehyde 3-phosphate <=> Glycerone phosphate (R01015, EC 5.3.1.1). Catalysed by triosephosphate isomerase (TIM): tpiA (PSF113_0865).
Step 5: D-Glyceraldehyde 3-phosphate + Glycerone phosphate => D-Fructose 1,6-bisphosphate. D-Fructose 1,6-bisphosphate <=> Glycerone phosphate + D-Glyceraldehyde 3-phosphate (R01068, EC 4.1.2.13). Catalysed by fructose-bisphosphate aldolase, class II: fda (PSF113_5482).
Step 6: D-Fructose 1,6-bisphosphate => D-Fructose 6-phosphate. D-Fructose 1,6-bisphosphate + H2O <=> D-Fructose 6-phosphate + Orthophosphate (R00762, EC 3.1.3.11). Catalysed by fructose-1,6-bisphosphatase I: fbp (PSF113_0372).
Step 7: D-Fructose 6-phosphate + D-Glyceraldehyde 3-phosphate <=> D-Erythrose 4-phosphate + D-Xylulose 5-phosphate (R01067, EC 2.2.1.1). Catalysed by transketolase: tktA (PSF113_5487).
Step 8: D-Erythrose 4-phosphate + Glycerone phosphate => Sedoheptulose 1,7-bisphosphate. Sedoheptulose 1,7-bisphosphate <=> Glycerone phosphate + D-Erythrose 4-phosphate (R01829, EC 4.1.2.13). Catalysed by fructose-bisphosphate aldolase, class II: fda.
Step 9: From the product of step 7: D-Erythrose 4-phosphate + D-Fructose 6-phosphate => Sedoheptulose 7-phosphate + D-Glyceraldehyde 3-phosphate. Sedoheptulose 7-phosphate + D-Glyceraldehyde 3-phosphate <=> D-Erythrose 4-phosphate + D-Fructose 6-phosphate (R08575, EC 2.2.1.2). Catalysed by transaldolase: PSF113_3956.
Step 10: From the product of step 8: Sedoheptulose 1,7-bisphosphate => Sedoheptulose 7-phosphate. Reaction R01845. No gene is listed for this step.
Step 11: Sedoheptulose 7-phosphate + D-Glyceraldehyde 3-phosphate <=> D-Ribose 5-phosphate + D-Xylulose 5-phosphate (R01641, EC 2.2.1.1). Catalysed by transketolase: tktA.
Step 12: D-Ribose 5-phosphate <=> D-Ribulose 5-phosphate (R01056, EC 5.3.1.6). Catalysed by ribose 5-phosphate isomerase A: rpiA (PSF113_0251).
Step 13: From the product of step 11: D-Xylulose 5-phosphate => D-Ribulose 5-phosphate. D-Ribulose 5-phosphate <=> D-Xylulose 5-phosphate (R01529, EC 5.1.3.1). Catalysed by ribulose-phosphate 3-epimerase: rpe (PSF113_5342).
Step 14: D-Ribulose 5-phosphate => D-Ribulose 1,5-bisphosphate. Reaction R01523. No gene is listed for this step.

## C4-dicarboxylic acid cycle, phosphoenolpyruvate carboxykinase type (module M00170, partly present)
Step 1: Phosphoenolpyruvate => Oxaloacetate. Orthophosphate + Oxaloacetate <=> H2O + Phosphoenolpyruvate + CO2 (R00345, EC 4.1.1.31). Catalysed by phosphoenolpyruvate carboxylase: PSF113_1101.
Step 2: Oxaloacetate <=> L-Aspartate. Reaction R00355. No gene is listed for this step.
Step 3: L-Aspartate <=> Oxaloacetate. Reaction R00355. No gene is listed for this step.
Step 4: Oxaloacetate => Phosphoenolpyruvate. ATP + Oxaloacetate <=> ADP + Phosphoenolpyruvate + CO2 (R00341, EC 4.1.1.49). Catalysed by phosphoenolpyruvate carboxykinase (ATP): pckA (PSF113_0288).

## Further reactions
  (S)-Malate <=> Pyruvate + CO2. (S)-Malate + NADP+ <=> Pyruvate + CO2 + NADPH + H+ (R00216, EC 1.1.1.40). Catalysed by malate dehydrogenase (oxaloacetate-decarboxylating)(NADP+): PSF113_0421.
